One subsystem of Lactobacillus rhamnosus strain Lrh27 (Tjmoutinho/Lactobacillus), a genome-scale metabolic model of Lacticaseibacillus rhamnosus: 4 reactions and 3 genes.
The model file names no subsystems; reactions are grouped by the subsystem or pathway that their identifiers have in BiGG, VMH, KEGG or MetaCyc, so a group may be only a fragment of its pathway.

reaction | equation | compartment | EC | gene rule | PMID
beta-D-Galactosyl-1,4-beta-D-glucosylceramide galactohydrolase | H2O + LacCer <-> Galactose + Glucocerebroside | cytosol | 3.2.1.23 | 47715_._159_._peg_._1185 | -
beta-D-Galactosyl-1,4-beta-D-glucosylceramide galactohydrolase | H2O + LacCer <-> beta D-Galactose + Glucocerebroside | cytosol | 3.2.1.23 | 47715_._159_._peg_._1185 | -
Sphingomyelin cholinephosphohydrolase | H2O + Sphingomyelin <-> H+ + Ceramide + Phosphocholine | cytosol | 3.1.4.12 | 47715_._159_._peg_._336 | -
Acylneuraminyl hydrolase | Neu5Ac + Cerebroside <-> H2O + GM4 | cytosol | 3.2.1.18 | 47715_._159_._peg_._2117 | -

Genes: 47715_._159_._peg_._1185, 47715_._159_._peg_._336, 47715_._159_._peg_._2117

Subsystem: Sphingolipid metabolism